One subsystem of 153721.0 (lanl/friendlyNets), a genome-scale metabolic model of Sporocytophaga myxococcoides: 21 reactions and 29 genes.
The model file names no subsystems; reactions are grouped by the subsystem or pathway that their identifiers have in BiGG, VMH, KEGG or MetaCyc, so a group may be only a fragment of its pathway.

1. ATP:L-aspartate 4-phosphotransferase, EC 2.7.2.4
   ATP + L-Aspartate <=> 4-Phospho-L-aspartate + ADP  (cytosol)
   Genes: GAL83951.1 or GAL87724.1

2. L-Aspartate-4-semialdehyde:NADP+ oxidoreductase (phosphorylating), EC 1.2.1.11
   NADPH + H+ + 4-Phospho-L-aspartate => NADP + Phosphate + L-Aspartate4-semialdehyde  (cytosol)
   Genes: GAL83734.1

3. L-Homoserine:NAD+ oxidoreductase, EC 1.1.1.3
   L-Homoserine + NAD <=> NADH + H+ + L-Aspartate4-semialdehyde  (cytosol)
   Genes: GAL83951.1

4. L-Homoserine:NADP+ oxidoreductase, EC 1.1.1.3
   NADP + L-Homoserine <=> NADPH + H+ + L-Aspartate4-semialdehyde  (cytosol)
   Genes: GAL83951.1

5. ATP:(R)-glycerate 3-phosphotransferase, EC 2.7.1.31
   Glycerate + ATP => 3-Phosphoglycerate + ADP + H+  (cytosol)
   Genes: GAL82982.1

6. 3-Phospho-D-glycerate:NAD+ 2-oxidoreductase, EC 1.1.1.95
   NAD + 3-Phosphoglycerate <=> 3-Phosphonooxypyruvate + NADH + H+  (cytosol)
   Genes: GAL85027.1 or GAL87767.1 or GAL84965.1

7. 3-Phosphoserine:2-oxoglutarate aminotransferase, EC 2.6.1.52
   2-Oxoglutarate + phosphoserine <=> L-Glutamate + 3-Phosphonooxypyruvate  (cytosol)
   Genes: GAL85028.1 or GAL83030.1

8. ATP:L-homoserine O-phosphotransferase, EC 2.7.1.39
   ATP + L-Homoserine => O-Phospho-L-homoserine + ADP + H+  (cytosol)
   Genes: GAL83952.1

9. O-phospho-L-homoserine phosphate-lyase (adding water;L-threonine-forming), EC 4.2.3.1, 4.2.99.2
   H2O + O-Phospho-L-homoserine => Phosphate + L-Threonine  (cytosol)
   Genes: GAL83953.1

10. L-threonine ammonia-lyase (2-oxobutanoate-forming), EC 4.3.1.19
   L-Threonine => 2-Oxobutyrate + NH3  (cytosol)
   Genes: GAL84892.1

11. O-phospho-L-serine phosphohydrolase, EC 3.1.3.3
   phosphoserine + H2O => Phosphate + L-Serine  (cytosol)
   Genes: GAL85027.1

12. L-serine ammonia-lyase, EC 4.2.1.13, 4.3.1.17, 4.3.1.19
   L-Serine => Pyruvate + NH3  (cytosol)
   Genes: GAL84202.1 or GAL84892.1 or (GAL85700.1 and GAL85700.1)

13. 5,10-Methylenetetrahydrofolate:glycine hydroxymethyltransferase, EC 2.1.2.1
   H2O + Glycine + 5-10-Methylenetetrahydrofolate <=> Tetrahydrofolate + L-Serine  (cytosol)
   Genes: GAL87190.1

14. L-serine hydro-lyase [adding 1-C-(indol-3-yl)glycerol 3-phosphate; L-tryptophan and glyceraldehyde-3-phosphate-forming], EC 4.2.1.20
   L-Serine + Indoleglycerol phosphate => H2O + L-Tryptophan + Glyceraldehyde3-phosphate  (cytosol)
   Genes: GAL84560.1 and GAL84561.1

15. L-serine hydro-lyase (adding homocysteine; L-cystathionine-forming), EC 4.2.1.22
   L-Serine + Homocysteine <=> (2R)-2-azaniumyl-4-{[(2R)-2-azaniumyl-2-carboxylatoethyl]sulfanyl}butanoate + H2O  (cytosol)
   Genes: GAL83964.1

16. S-aminomethyldihydrolipoylprotein:(6S)-tetrahydrofolate aminomethyltransferase (ammonia-forming), EC 2.1.2.10
   Tetrahydrofolate + S-Aminomethyldihydrolipoylprotein => NH3 + 5-10-Methylenetetrahydrofolate + Dihydrolipolprotein  (cytosol)
   Genes: GAL83739.1 and GAL82791.1

17. dihydrolipoylprotein:NAD+ oxidoreductase, EC 1.8.1.4
   Dihydrolipolprotein + NAD <=> Lipoylprotein + NADH + H+  (cytosol)
   Genes: GAL84730.1 or GAL82835.1

18. glycine:lipoylprotein oxidoreductase (decarboxylating and acceptor-aminomethylating), EC 1.4.4.2
   Glycine + H+ + Lipoylprotein => S-Aminomethyldihydrolipoylprotein + CO2  (cytosol)
   Genes: GAL84002.1

19. L-cystathionine cysteine-lyase (deaminating; 2-oxobutanoate-forming), EC 4.4.1.1
   H2O + Cystathionine => NH3 + L-Cysteine + 2-Oxobutyrate  (cytosol)
   Genes: GAL86479.1

20. choline dehydrogenase, EC 1.1.1.1
   NAD + Choline <=> Betaine aldehyde + NADH + H+  (cytosol)
   Genes: GAL84296.1 or GAL85970.1

21. Acetyl-CoA:glycine C-acetyltransferase, EC 2.3.1.29
   Acetyl-CoA + Glycine => L-2-Amino-acetoacetate + CoA  (cytosol)
   Genes: GAL87464.1 or GAL83098.1 or GAL83134.1

Subsystem: Glycine, serine and threonine metabolism